# Amino sugar and nucleotide sugar metabolism - Staphylococcus schleiferi 1360-13
KEGG pathway ssch00520
Organism: Staphylococcus schleiferi 1360-13 (Prokaryotes > Bacteria > Bacilli > Staphylococcus)
The steps and any description are KEGG's general ones. This genome's genes are matched to them by orthology.
Class: Metabolism > Glycan biosynthesis and metabolism

UDP-MurNAc biosynthesis, Fru-6P => UDP-MurNAc (module M00995, complete in this genome)
(1) D-Fructose 6-phosphate => D-Glucosamine 6-phosphate. L-Glutamine + D-Fructose 6-phosphate <=> L-Glutamate + D-Glucosamine 6-phosphate (R00768, EC 2.6.1.16). Catalysed by glutamine---fructose-6-phosphate transaminase (isomerizing): LH95_03375.
(2) D-Glucosamine 6-phosphate <=> alpha-D-Glucosamine 1-phosphate. alpha-D-Glucosamine 1-phosphate <=> D-Glucosamine 6-phosphate (R02060, EC 5.4.2.10). Catalysed by phosphoglucosamine mutase: LH95_03365.
(3) alpha-D-Glucosamine 1-phosphate => N-Acetyl-alpha-D-glucosamine 1-phosphate. Acetyl-CoA + alpha-D-Glucosamine 1-phosphate <=> CoA + N-Acetyl-alpha-D-glucosamine 1-phosphate (R05332, EC 2.3.1.157). Catalysed by bifunctional UDP-N-acetylglucosamine pyrophosphorylase / glucosamine-1-phosphate N-acetyltransferase: glmU (LH95_10830).
(4) N-Acetyl-alpha-D-glucosamine 1-phosphate => UDP-N-acetyl-alpha-D-glucosamine. UTP + N-Acetyl-alpha-D-glucosamine 1-phosphate <=> Diphosphate + UDP-N-acetyl-alpha-D-glucosamine (R00416, EC 2.7.7.23). Catalysed by bifunctional UDP-N-acetylglucosamine pyrophosphorylase / glucosamine-1-phosphate N-acetyltransferase: glmU.
(5) UDP-N-acetyl-alpha-D-glucosamine => UDP-N-acetyl-3-(1-carboxyvinyl)-D-glucosamine. Phosphoenolpyruvate + UDP-N-acetyl-alpha-D-glucosamine <=> UDP-N-acetyl-3-(1-carboxyvinyl)-D-glucosamine + Orthophosphate (R00660, EC 2.5.1.7). Catalysed by UDP-N-acetylglucosamine 1-carboxyvinyltransferase: LH95_03490, LH95_03615.
(6) UDP-N-acetyl-3-(1-carboxyvinyl)-D-glucosamine => UDP-N-acetylmuramate. UDP-N-acetylmuramate + NAD+ <=> UDP-N-acetyl-3-(1-carboxyvinyl)-D-glucosamine + NADH + H+ (R03191, EC 1.3.1.98). Catalysed by UDP-N-acetylmuramate dehydrogenase: murB (LH95_09565). Alternatively: UDP-N-acetylmuramate + NADP+ <=> UDP-N-acetyl-3-(1-carboxyvinyl)-D-glucosamine + NADPH + H+ (R03192, EC 1.3.1.98). Catalysed by UDP-N-acetylmuramate dehydrogenase: murB.

UDP-Glc biosynthesis, Glc => UDP-Glc (module M00549, complete in this genome)
(1) alpha-D-Glucose => alpha-D-Glucose 6-phosphate. ATP + alpha-D-Glucose <=> ADP + alpha-D-Glucose 6-phosphate (R01786, EC 2.7.1.2). Catalysed by glucokinase: LH95_06050.
(2) alpha-D-Glucose 6-phosphate <=> D-Glucose 1-phosphate. D-Glucose 1-phosphate <=> alpha-D-Glucose 6-phosphate (R00959, EC 5.4.2.2). Catalysed by phosphoglucomutase: LH95_08500.
(3) D-Glucose 1-phosphate <=> UDP-glucose. UTP + D-Glucose 1-phosphate <=> Diphosphate + UDP-glucose (R00289, EC 2.7.7.9). Catalysed by UTP--glucose-1-phosphate uridylyltransferase: LH95_01435.

UDP-Gal biosynthesis, Gal => UDP-Gal (module M00554, complete in this genome)
(1) alpha-D-Galactose => alpha-D-Galactose 1-phosphate. ATP + alpha-D-Galactose <=> ADP + alpha-D-Galactose 1-phosphate (R01092, EC 2.7.1.6). Catalysed by galactokinase: LH95_02820.
(2) alpha-D-Galactose 1-phosphate <=> UDP-alpha-D-galactose. UDP-glucose + alpha-D-Galactose 1-phosphate <=> D-Glucose 1-phosphate + UDP-alpha-D-galactose (R00955, EC 2.7.7.12). Catalysed by UDPglucose--hexose-1-phosphate uridylyltransferase: LH95_02830.

Further reactions
  D-Fructose 6-phosphate <=> D-Mannose 6-phosphate. D-Mannose 6-phosphate <=> D-Fructose 6-phosphate (R00772, EC 5.3.1.8). Catalysed by mannose-6-phosphate isomerase: LH95_03395.
  UDP-glucose <=> UDP-alpha-D-galactose (R00291, EC 5.1.3.2). Catalysed by UDP-glucose 4-epimerase: LH95_02825.
  D-Glucosamine 6-phosphate => D-Fructose 6-phosphate. D-Glucosamine 6-phosphate + H2O <=> D-Fructose 6-phosphate + Ammonia (R00765, EC 3.5.99.6). Catalysed by glucosamine-6-phosphate deaminase: LH95_10400.
  UDP-N-acetyl-alpha-D-glucosamine <=> UDP-N-acetyl-D-mannosamine (R00420, EC 5.1.3.14). Catalysed by UDP-N-acetylglucosamine 2-epimerase (non-hydrolysing): LH95_03560.
  N-Acetyl-D-mannosamine 6-phosphate <=> N-Acetyl-D-glucosamine 6-phosphate. N-Acetyl-D-glucosamine 6-phosphate <=> N-Acetyl-D-mannosamine 6-phosphate (R02087, EC 5.1.3.9). Catalysed by N-acylglucosamine-6-phosphate 2-epimerase: LH95_10405.
  N-Acetyl-D-glucosamine 6-phosphate => D-Glucosamine 6-phosphate. N-Acetyl-D-glucosamine 6-phosphate + H2O <=> D-Glucosamine 6-phosphate + Acetate (R02059, EC 3.5.1.25). Catalysed by N-acetylglucosamine-6-phosphate deacetylase: LH95_00920.
  N-Acetyl-D-glucosamine => N-Acetyl-D-glucosamine 6-phosphate. Protein N(pi)-phospho-L-histidine + N-Acetyl-D-glucosamine <=> Protein histidine + N-Acetyl-D-glucosamine 6-phosphate (R05199, EC 2.7.1.193). Catalysed by sugar PTS system EIIA component: LH95_06580.
  Chitosan => D-Glucosaminide. Chitosan + H2O <=> D-Glucosaminide + Chitosan (R02833, EC 3.2.1.132). Catalysed by chitosanase: LH95_00710.
  N-Acetylmuramic acid 6-phosphate <=> N-Acetyl-D-glucosamine 6-phosphate. (R)-Lactate + N-Acetyl-D-glucosamine 6-phosphate <=> N-Acetylmuramic acid 6-phosphate + H2O (R08555, EC 4.2.1.126). Catalysed by N-acetylmuramic acid 6-phosphate etherase: murQ (LH95_00520).
  N-Acetylmuramate => N-Acetylmuramic acid 6-phosphate. N-Acetylmuramate + Protein N(pi)-phospho-L-histidine <=> N-Acetylmuramic acid 6-phosphate + Protein histidine (R08559, EC 2.7.1.192). Catalysed by sugar PTS system EIIA component: LH95_06580.
  alpha-D-Glucose 6-phosphate <=> beta-D-Fructose 6-phosphate (R02740, EC 5.3.1.9). Catalysed by glucose-6-phosphate isomerase: LH95_08945.
  alpha-D-Glucose 6-phosphate <=> D-Fructose 6-phosphate (R13199, EC 5.3.1.9). Catalysed by glucose-6-phosphate isomerase: LH95_08945.
  D-Mannose => D-Mannose 6-phosphate. Protein N(pi)-phospho-L-histidine + D-Mannose <=> Protein histidine + D-Mannose 6-phosphate (R02630, EC 2.7.1.191). Catalysed by mannose PTS system EIIA component: LH95_00915; mannose PTS system EIIC component: LH95_00905; mannose PTS system EIID component: LH95_00910.
  D-Fructose => D-Fructose 6-phosphate. ATP + D-Fructose <=> ADP + D-Fructose 6-phosphate (R00760, EC 2.7.1.4). Catalysed by fructokinase: LH95_00280.
  D-Glucose => alpha-D-Glucose 6-phosphate. Protein N(pi)-phospho-L-histidine + D-Glucose <=> Protein histidine + alpha-D-Glucose 6-phosphate (R02738, EC 2.7.1.199). Catalysed by sugar PTS system EIIA component: LH95_06580; glucose PTS system EIICBA or EIICB component: LH95_00930, LH95_06840.

Other genes on the map
  LH95_02785: N-acetylneuraminate lyase [K01639; EC 4.1.3.3]
  LH95_08495: UDP-N-acetyl-D-mannosamine dehydrogenase [K02472; EC 1.1.1.336]

Modules complete in this genome
  UDP-Glc biosynthesis, Glc => UDP-Glc (M00549)
  UDP-Gal biosynthesis, Gal => UDP-Gal (M00554)
  UDP-GlcNAc biosynthesis, prokaryotes, Fru-6P => UDP-GlcNAc (M00909)
  UDP-MurNAc biosynthesis, Fru-6P => UDP-MurNAc (M00995)
